One subsystem of The Consensus Genome-Scale Metabolic Model of Yeast (SystemsBioinformatics/pub-data), a genome-scale metabolic model of Saccharomyces cerevisiae S288C: 11 reactions and 16 genes.

- ATP + L-methionine + tRNA(Met) -> AMP + diphosphate + Met-tRNA(Met) in the mitochondrion. methionyl-tRNA synthetase (EC 6.1.1.10), encoded by MSM1 [YGR171C].
- ATP + H+ + sulphate -> 5'-adenylyl sulfate + diphosphate in the cytoplasm. sulfate adenylyltransferase (EC 2.7.7.4), encoded by MET3 [YJR010W].
- NADPH + TRX1 disulphide -> NADP(+) + TRX1 in the cytoplasm. thioredoxin reductase (NADPH) (EC 1.8.1.9), encoded by (TRR1 [YDR353W] and TRX2 [YGR209C]) or (TRR1 [YDR353W] and TRX1 [YLR043C]) or TRR1 [YDR353W]. NOTES: alternative MetaNetX ID MNXR137353 (PR #220) | model.S(601,796) curated (PR #222)
- NADPH + TRX1 disulphide -> NADP(+) + TRX1 in the mitochondrion. thioredoxin reductase (NADPH) (EC 1.8.1.7, 1.8.1.9), encoded by (TRX3 [YCR083W] and TRR2 [YHR106W]) or (TRX3 [YCR083W] and GLR1 [YPL091W]). NOTES: alternative MetaNetX ID MNXR137353 (PR #220) | model.S(606,797) curated (PR #222)
- 5-methyltetrahydropteroyltri-L-glutamic acid + L-homocysteine -> L-methionine + tetrahydropteroyltri-L-glutamic acid in the cytoplasm. 5-methyltetrahydropteroyltriglutamate-homocysteine S-methyltransferase (EC 2.1.1.14), encoded by MET6 [YER091C].
- ATP + L-methionine + tRNA(Met) -> AMP + diphosphate + Met-tRNA(Met) in the cytoplasm. methionyl-tRNA synthetase (EC 6.1.1.10), encoded by MES1 [YGR264C].
- H2O + L-cystathionine -> ammonium + L-homocysteine + pyruvate in the cytoplasm. cystathionine b-lyase (EC 4.4.1.8), encoded by IRC7 [YFR055W] or STR3 [YGL184C].
- 5-methyltetrahydrofolate + L-homocysteine -> L-methionine + THF in the cytoplasm. methionine synthase (EC 2.1.1.14), encoded by MET6 [YER091C]. NOTES: model.S(601,584) curated (PR #222)
- H2O + L-cystathionine -> 2-oxobutanoate + ammonium + L-cysteine in the cytoplasm. cystathionine g-lyase (EC 4.4.1.1), encoded by CYS3 [YAL012W].
- L-cysteine + O-acetyl-L-homoserine -> acetate + H+ + L-cystathionine in the cytoplasm. cystathionine gamma-synthase (EC 2.5.1.48), encoded by STR2 [YJR130C].
- L-cysteine + O-succinyl-L-homoserine <-> H+ + L-cystathionine + succinate in the cytoplasm. O-succinylhomoserine lyase (L-cysteine) (EC 4.4.1.1), encoded by HSU1 [YLL058W] or YML082W or CYS3 [YAL012W].

Genes: MET6, IRC7, STR3, CYS3, STR2, MES1, MSM1, HSU1, YML082W, MET3, TRR1, TRX2, TRX1, TRX3, TRR2, GLR1

Subsystem: Selenocompound metabolism